AGORA2 Streptococcus oralis SK610: Exchange/demand reaction
Organism: Streptococcus oralis SK610
134 reactions and 124 genes.

reaction | equation | compartment | EC | gene rule | PMID
DM_atp_c_: Demand for ATP, Cytosolic | ATP + Water -> ADP + proton + hydrogenphosphate | cytosol | - | - | -
dreplication: DNA replication | -> DNA replication | cytosol | - | HMPREF1115_RS05025 and HMPREF1115_RS10960 and HMPREF1115_RS09780 and unknown gene and (WP_000609597.1 or HMPREF1115_RS11425 or WP_000282436.1) and HMPREF1115_RS02650 and HMPREF1115_RS05595 and HMPREF1115_RS05145 and HMPREF1115_RS07640 and (HMPREF1115_RS09970 or HMPREF1115_RS05560) and HMPREF1115_RS03265 and HMPREF1115_RS09230 and (HMPREF1115_RS02645 or WP_000105288.1) and (HMPREF1115_RS05500 or WP_001154050.1) and HMPREF1115_RS05325 and unknown gene and (HMPREF1115_RS05400 or WP_000179666.1) and HMPREF1115_RS05630 and HMPREF1115_RS05510 and (WP_025171018.1 or HMPREF1115_RS10340 or WP_000134073.1) and (WP_000227885.1 or HMPREF1115_RS07695) and HMPREF1115_RS05830 and HMPREF1115_RS09225 | -
pbiosynthesis: Protein biosynthesis | -> Protein biosynthesis | cytosol | - | HMPREF1115_RS08150 and HMPREF1115_RS03985 and HMPREF1115_RS02410 and HMPREF1115_RS06000 and HMPREF1115_RS10305 and HMPREF1115_RS06940 and HMPREF1115_RS08130 and HMPREF1115_RS04075 and HMPREF1115_RS04095 and HMPREF1115_RS06925 and HMPREF1115_RS04035 and HMPREF1115_RS06150 and HMPREF1115_RS09720 and HMPREF1115_RS06990 and HMPREF1115_RS04115 and HMPREF1115_RS04325 and HMPREF1115_RS09725 and HMPREF1115_RS03995 and HMPREF1115_RS04105 and HMPREF1115_RS06265 and HMPREF1115_RS04110 and HMPREF1115_RS05790 and HMPREF1115_RS04060 and HMPREF1115_RS04070 and HMPREF1115_RS11420 and HMPREF1115_RS08795 and HMPREF1115_RS04025 and HMPREF1115_RS08135 and HMPREF1115_RS09385 and HMPREF1115_RS04085 and HMPREF1115_RS03525 and HMPREF1115_RS05870 and HMPREF1115_RS05690 and HMPREF1115_RS04065 and HMPREF1115_RS06310 and HMPREF1115_RS04045 and HMPREF1115_RS04125 and HMPREF1115_RS04030 and HMPREF1115_RS04000 and HMPREF1115_RS08160 and HMPREF1115_RS07080 and HMPREF1115_RS10310 and HMPREF1115_RS05700 and unknown gene and HMPREF1115_RS08935 and HMPREF1115_RS06430 and HMPREF1115_RS06900 and HMPREF1115_RS06795 and HMPREF1115_RS08375 and HMPREF1115_RS06360 and HMPREF1115_RS04090 and HMPREF1115_RS11670 and HMPREF1115_RS03610 and HMPREF1115_RS04130 and HMPREF1115_RS10790 and HMPREF1115_RS11440 and (WP_000163669.1 or HMPREF1115_RS10955) and HMPREF1115_RS06270 and HMPREF1115_RS04055 and HMPREF1115_RS04040 and HMPREF1115_RS04100 and HMPREF1115_RS09820 and HMPREF1115_RS04005 and (WP_001209146.1 or HMPREF1115_RS09275) and HMPREF1115_RS10040 and HMPREF1115_RS03965 and HMPREF1115_RS10005 and HMPREF1115_RS06260 and HMPREF1115_RS07940 and HMPREF1115_RS04120 and HMPREF1115_RS05865 and HMPREF1115_RS07945 and (HMPREF1115_RS08990 or HMPREF1115_RS06895 or HMPREF1115_RS07770) and HMPREF1115_RS07450 and HMPREF1115_RS09830 and HMPREF1115_RS04080 and HMPREF1115_RS11430 | -
rtranscription: RNA transcription | -> RNA transcription | cytosol | - | HMPREF1115_RS02480 and (WP_000748118.1 or HMPREF1115_RS09050) and HMPREF1115_RS03990 and HMPREF1115_RS03830 and HMPREF1115_RS03825 and (WP_000201893.1 or HMPREF1115_RS07690) and HMPREF1115_RS05070 and HMPREF1115_RS05750 and (WP_000661478.1 or HMPREF1115_RS05330) and HMPREF1115_RS11515 and HMPREF1115_RS05075 and unknown genes | -
Boundary reactions, cytosol, leaves the system: 5-deoxyribose; Hydroquinone; Sodium; teichuronic acid (GlcA + GalNac, 45 repeating unit).
Boundary reactions, cytosol, both ways: 4,5-dihydroxy-2,3-pentanedione; Produced biomass; Peptidoglycan polymer (n-1 subunits).
Boundary reactions, extracellular space, both ways: 1,2-Diacyl-sn-glycerol (dioctadecanoyl, n-C18:0); meso-2,6-Diaminoheptanedioate; 4-Amino-5-hydroxymethyl-2-methylpyrimidine; 7-Aminoclonazepam; chenodeoxycholate; Acetate; Acetaldehyde; N-acetyl-D-glucosamine; Adenosylcobalamin; L-alanyl-L-aspartate; L-alanyl-L-glutamine; L-alanyl-L-glutamate; L-alanylglycine; L-alanyl-L-histidine; L-alanyl-L-leucine; L-alanyl-L-threonine; 7-Amino Nitrozepam; L-arabinose; Arbutin; L-arginine; Biotin; calcium(2+); Cob(I)alamin; Cob(II)alamin; Cadmium; L-cysteinylglycine; Chloramphenicol; Cholate; Chloride; Carbon dioxide; Co2+; Cu2+; L-cysteine; Clonazepam; deoxycholic acid; Gemcitabine; 2,2-Difluorodeoxyuridine; glycochenodeoxycholate; Ethanol; Fe3+; Folate; Formate; D-Fructose; D-Galactose; galactitol; D-Glucosamine; glycocholate; D-glucose; L-glutamine; Glycine; Glycyl-L-asparagine; Glycyl-L-aspartate; glycine betaine; Glycerol; Gly-Cys; Glycyl-L-glutamine; Glycyl-L-glutamate; Glycylleucine; Glycyl-L-methionine; Glycylphenylalanine; Glycylproline; Glycyl-L-tyrosine; proton; Water; Hg2+; L-histidine; L-isoleucine; potassium; L-lactate; Lactulose; Lactose; L-leucine; Maltose; Maltohexaose; maltotriose; D-Mannose; mannotriose (beta-1,4); D-Methionine; L-methionine; L-methionyl-L-alanine; L-methionine-R-sulfoxide; L-Methionine Sulfoxide; magnesium; Mn2+; D-Mannitol; Menaquinone 8; Sodium; Nicotinate; Nitrosochloramphenicol; Ammonium; NMN; Nitrazepam, Benzalin, Neozepam; O2; Lead; Protoheme; hydrogenphosphate; (R)-Pantothenate; L-proline; Putrescine; pullulan (n=1200 repeat units, alpha-1,4 and alph-1,6 bounds); Pyridoxine; Ubiquinone-8; Riboflavin; Salicin; D-glucitol; L-serine; Siroheme; sulfate; Spermidine; starch, structure 1 (1,6-{7[1,4-Glc], 4[1,4-Glc]}); starch, structure 2 (1,6-{2[1,4-Glc], [1,4-Glc]}); Stachyose; Sucrose; Taurine; taurocholate; taurochenodeoxycholate; Taurodeoxycholic acid; Thiamin; Trehalose; uracil; L-valine; Xanthine; Zinc.